Selenoamino acid metabolism in an organism or community that the file does not name
Subsystem of gapfilled (petemeng/metagenomics-best-practices), a genome-scale metabolic model of an organism or community that the file does not name. It holds 4 reactions and 2 genes.
The model file names no subsystems; reactions are grouped by the subsystem or pathway that their identifiers have in BiGG, VMH, KEGG or MetaCyc, so a group may be only a fragment of its pathway.

- ATP + H+ + Selenate => Adenylylselenate + Diphosphate in the cytosol. Selenate adenylyltransferase (EC 2.7.7.4), encoded by SGB_002__k141_16170_39.
- Adenylylselenate + ATP => 3'-Phosphoadenylylselenate + ADP + H+ in the cytosol. Adenylyl-selenate kinase (EC 2.7.1.25), encoded by SGB_002__k141_16170_39.
- O-Acetyl-L-serine + Selenide => Acetate + Selenocysteine in the cytosol. O3-Acetyl-L-serine acetate-lyase (adding hydrogen sulfide), cytosol (EC 2.5.1.47), no gene assigned.
- NADPH + Selenocysteine => L-Alanine + NADP+ + Selenide in the cytosol. Selenocysteine lyase (nadph), encoded by SGB_002__k141_21507_137.